One subsystem of AGORA2 Escherichia coli O157 H7 str G5101, a genome-scale metabolic model of Escherichia coli O157 H7 str G5101, version 2.01: 77 reactions and 46 genes.

reaction | equation | compartment | EC | gene rule | PMID
2,3-Cyclic UMP 3-nucleotidohydrolase | 2,3-cyclic UMP(1-) + H2O → 3-UMP(2-) + H+ | cytosol | 3.1.4.16 | ECO5101_RS08485 | -
2,3-Cyclic CMP 3-nucleotidohydrolase | 2,3-Cyclic CMP + H2O → 3-cmp + H+ | cytosol | 3.1.4.16 | ECO5101_RS08485 | -
2,3-Cyclic AMP 3-nucleotidohydrolase | 2,3-Cyclic AMP + H2O → 3-AMP(2-) + H+ | cytosol | 3.1.4.16 | ECO5101_RS08485 | -
2,3-Cyclic GMP 3-nucleotidohydrolase | 2,3-Cyclic GMP + H2O → 3-GMP + H+ | cytosol | 3.1.4.16 | ECO5101_RS08485 | -
Adenylate Kinase | AMP + ATP ⇌ 2 ADP | cytosol | 2.7.4.3 | 926026.3.3512_17.peg | -
adenylate kinase (Inorganic triphosphate) | AMP + triphosphate(5-) ⇌ ADP + Diphosphate | cytosol | 2.7.4.3 | ECO5101_RS06470 | -
Adentylate Kinase (GTP) | AMP + GTP ⇌ ADP + GDP | cytosol | 2.7.4.10, 2.7.4.4 | 926026.3.3512_17.peg | -
Adenylate Cyclase | ATP → 3,5-cyclic AMP(1-) + Diphosphate | cytosol | 4.6.1.1 | (ECO5101_RS14925 or ECO5101_RS10610) or (ECO5101_RS14925 or ECO5101_RS10610) | -
ADPribose Diphosphatase | ADPribose + H2O → AMP + 2 H+ + alpha-D-Ribose 5-phosphate | cytosol | 3.6.1.13 | ECO5101_RS14995 | -
AMP nucleosidase | AMP + H2O → Adenine + alpha-D-Ribose 5-phosphate | cytosol | 3.2.2.4 | ECO5101_RS20315 | -
adenine deaminase | Adenine + H2O + H+ → Hypoxanthine + Ammonium | cytosol | 3.5.4.2 | ECO5101_RS11290 | -
hypoxanthine dehydrogenase | H2O + Hypoxanthine + NAD+ → H+ + NADH + Xanthine | cytosol | 1.17.1.4 | ECO5101_RS15895 or ECO5101_RS15890 or ECO5101_RS15885 | -
Purine-Nucleoside Phosphorylase (Xanthosine) | phosphate + xanthosine ⇌ alpha-D-Ribose 1-phosphate + Xanthine | cytosol | 2.4.2.-, 2.4.2.1 | ECO5101_RS07650 | -
Purine-Nucleoside Phosphorylase (Adenosine) | Adenosine + phosphate ⇌ Adenine + alpha-D-Ribose 1-phosphate | cytosol | 2.4.2.1 | ECO5101_RS07650 | -
Ap4A hydrolase | P(1),P(4)-bis(5-adenosyl) tetraphosphate(4-) + H2O → 2 ADP + 2 H+ | cytosol | 3.6.1.41 | ECO5101_RS23005 | -
3, 5-Bisphosphate Nucleotidase | H2O + adenosine 3,5-bismonophosphate(4-) → AMP + phosphate | cytosol | 3.1.3.7, 3.1.3.97 | ECO5101_RS08480 | -
ATPcytidine 5-Phosphotransferase | ATP + Cytidine → ADP + CMP + H+ | cytosol | 2.7.1.213, 2.7.1.48 | ECO5101_RS19965 | -
cytidine kinase (GTP) | Cytidine + GTP → CMP + GDP + H+ | cytosol | 2.7.1.213, 2.7.1.48 | ECO5101_RS19965 | -
Cytidylate Kinase (CMP) | ATP + CMP ⇌ ADP + CDP | cytosol | 2.7.4.14, 2.7.4.25 | ECO5101_RS03760 | -
adenylate kinase (CTP) | AMP + CTP ⇌ ADP + CDP | cytosol | - | 926026.3.3512_17.peg | -
Nucleoside-Diphosphate Kinase (ATP:CDP) | ATP + CDP ⇌ ADP + CTP | cytosol | 2.7.4.6 | ECO5101_RS17805 | -
dCTP deaminase | CTP + H2O + H+ → Ammonium + UTP | cytosol | 3.5.4.13 | ECO5101_RS19970 | -
CTP Synthase (NH3) | ATP + Ammonium + UTP → ADP + CTP + 2 H+ + phosphate | cytosol | 6.3.4.2 | ECO5101_RS16305 | -
ribonucleoside-triphosphate reductase (CTP) | CTP + Reduced thioredoxin → dCTP + H2O + Oxidized thioredoxin | cytosol | 1.17.4.2 | ECO5101_RS08370 | -
adenylate kinase (dCTP) | AMP + dCTP ⇌ ADP + dCDP | cytosol | - | 926026.3.3512_17.peg | -
Cytidylate Kinase (dCMP) | ATP + dCMP ⇌ ADP + dCDP | cytosol | 2.7.4.13, 2.7.4.14, 2.7.4.25 | ECO5101_RS03760 | -
Nucleoside-Diphosphate Kinase (ATP:dCDP) | ATP + dCDP ⇌ ADP + dCTP | cytosol | 2.7.4.6 | ECO5101_RS17805 | -
dCTP deaminase | dCTP + H2O + H+ → dUTP + Ammonium | cytosol | 3.5.4.13 | ECO5101_RS19970 | -
adenylate kinase (dUTP) | AMP + dUTP ⇌ ADP + dUDP | cytosol | - | 926026.3.3512_17.peg | -
Nucleoside-Diphosphate Kinase (ATP:dUDP) | ATP + dUDP ⇌ ADP + dUTP | cytosol | 2.7.4.6 | ECO5101_RS17805 | -
UTPcytidine 5-phosphotransferase | Cytidine + UTP → CMP + H+ + UDP | cytosol | 2.7.1.48 | ECO5101_RS19965 | -
Nucleoside-Diphosphate Kinase (ATP:UDP) | ATP + UDP ⇌ ADP + UTP | cytosol | 2.7.4.6 | 926026.3.1154_16.peg | -
ribonucleoside-triphosphate reductase (UTP) | Reduced thioredoxin + UTP → dUTP + H2O + Oxidized thioredoxin | cytosol | 1.17.4.2 | ECO5101_RS08370 | -
Uridine triphosphate:AMP phosphotransferase | AMP + UTP ⇌ ADP + UDP | cytosol | 2.7.4.10 | 926026.3.3512_17.peg | -
Ribonucleoside-Diphosphate Reductase (CDP) | CDP + Reduced thioredoxin → dCDP + H2O + Oxidized thioredoxin | cytosol | 1.17.4.1 | ECO5101_RS19135 or (ECO5101_RS16815 and ECO5101_RS16825 and ECO5101_RS16820) or ECO5101_RS19140 | -
Deoxyguanylate Kinase (dGMP:ATP) | ATP + dGMP ⇌ ADP + dGDP | cytosol | 2.7.4.12, 2.7.4.13, 2.7.4.8 | ECO5101_RS11625 or ECO5101_RS09090 | -
adenylate kinase (dGTP) | AMP + dGTP ⇌ ADP + dGDP | cytosol | - | 926026.3.3512_17.peg | -
Nucleoside-Diphosphate Kinase (ATP:dGDP) | ATP + dGDP ⇌ ADP + dGTP | cytosol | 2.7.4.6 | ECO5101_RS17805 | -
Deoxyuridine Kinase (ATP:Deoxyuridine) | ATP + Deoxyuridine → ADP + dUMP + H+ | cytosol | 2.7.1.145, 2.7.1.21 | ECO5101_RS02060 | -
Thymidylate Synthase | dUMP + 5,10-Methylenetetrahydrofolate → 7,8-Dihydrofolate + dTMP | cytosol | 2.1.1.45 | 926026.3.1501_20.peg | -
DTMP Kinase | ATP + dTMP → ADP + dTDP | cytosol | 2.7.4.12, 2.7.4.13, 2.7.4.9 | ECO5101_RS02735 | -
adenylate kinase (dTTP) | AMP + dTTP ⇌ ADP + dTDP | cytosol | - | 926026.3.3512_17.peg | -
Nucleoside-Diphosphate Kinase (ATP:dTDP) | ATP + dTDP ⇌ ADP + dTTP | cytosol | 2.7.4.6 | ECO5101_RS17805 | -
Deoxyuridine Phosphorylase | Deoxyuridine + phosphate ⇌ 2-Deoxy-D-ribose 1-phosphate + uracil | cytosol | 2.4.2.1, 2.4.2.2, 2.4.2.3, 2.4.2.4 | ECO5101_RS07650 | -
guanosine-5-triphosphate,3-diphosphate diphosphatase | Guanosine 3-diphosphate 5-triphosphate + H2O → H+ + phosphate + Guanosine 3,5-bis(diphosphate) | cytosol | 3.6.1.40 | ECO5101_RS10755 | -
guanosine-3,5-bis(diphosphate) 3-diphosphatase | H2O + Guanosine 3,5-bis(diphosphate) → GDP + Diphosphate | cytosol | 3.1.7.2 | ECO5101_RS16285 or ECO5101_RS11615 | -
Inosine hydrolase | H2O + Inosine → Hypoxanthine + D-ribose | cytosol | 3.2.2.8 | ECO5101_RS23110 or ECO5101_RS19465 | -
Nucleoside-Diphosphate Kinase (ATP:GDP) | ATP + GDP ⇌ ADP + GTP | cytosol | 2.7.4.6 | ECO5101_RS17805 | -
5-Nucleotidase (dAMP) | dAMP(2-) + H2O → 2-deoxyadenosine + phosphate | cytosol | 3.1.3.5, 3.1.3.89 | ECO5101_RS06440 | -
Deoxyadenosine Deaminase | 2-deoxyadenosine + H2O + H+ → Deoxyinosine + Ammonium | cytosol | 3.5.4.4 | ECO5101_RS22445 | -
5-Nucleotidase (AMP) | AMP + H2O → Adenosine + phosphate | cytosol | 3.1.3.5 | ECO5101_RS06440 | -
5-Nucleotidase (dGMP) | dGMP + H2O → Deoxyguanosine + phosphate | cytosol | 3.1.3.5, 3.1.3.89 | ECO5101_RS06440 | -
Ribonucleoside-Diphosphate Reductase (ADP) | ADP + Reduced thioredoxin → dADP + H2O + Oxidized thioredoxin | cytosol | 1.17.4.1 | ECO5101_RS19135 or (ECO5101_RS16825 and ECO5101_RS16820 and ECO5101_RS16815) or ECO5101_RS19140 | -
adenylate kinase (dATP) | AMP + dATP ⇌ ADP + dADP | cytosol | - | 926026.3.3512_17.peg | -
guanylate kinase (GMPdATP) | dATP + GMP ⇌ dADP + GDP | cytosol | 2.7.4.8 | ECO5101_RS11625 or ECO5101_RS09090 | -
Nucleoside-Diphosphate Kinase (ATP:dADP) | ATP + dADP ⇌ ADP + dATP | cytosol | 2.7.4.6 | ECO5101_RS17805 | -
ATP:AMP Phosphotransferase Ec:2.7.4.11 | ATP + dAMP(2-) ⇌ ADP + dADP | cytosol | 2.7.4.11 | ECO5101_RS06470 | -
Ribonucleoside-Diphosphate Reductase (GDP) | GDP + Reduced thioredoxin → dGDP + H2O + Oxidized thioredoxin | cytosol | 1.17.4.1 | ECO5101_RS19135 or (ECO5101_RS16815 and ECO5101_RS16820 and ECO5101_RS16825) or ECO5101_RS19140 | -
Ribonucleoside-Diphosphate Reductase (UDP) | Reduced thioredoxin + UDP → dUDP + H2O + Oxidized thioredoxin | cytosol | 1.17.4.1 | ECO5101_RS19135 or (ECO5101_RS16820 and ECO5101_RS16825 and ECO5101_RS16815) or ECO5101_RS19140 | -
ribonucleoside-triphosphate reductase (ATP) | ATP + Reduced thioredoxin → dATP + H2O + Oxidized thioredoxin | cytosol | 1.17.4.2 | ECO5101_RS08370 | -
ribonucleoside-triphosphate reductase (GTP) | GTP + Reduced thioredoxin → dGTP + H2O + Oxidized thioredoxin | cytosol | 1.17.4.2 | ECO5101_RS08370 | -
Sulfate Adenylyltransferase | ATP + H+ + sulfate → 5-adenylyl sulfate(2-) + Diphosphate | cytosol | 2.7.7.4 | 926026.3.1416_9.peg or 926026.3.1417_10.peg | -
Adenylyl-Sulfate Kinase | 5-adenylyl sulfate(2-) + ATP → ADP + H+ + Phosphoadenosine phosphosulfate | cytosol | 2.7.1.25 | 926026.3.1415.peg | -
Thymidine Kinase (ATP:Thymidine) | ATP + Thymidine → ADP + dTMP + H+ | cytosol | 2.7.1.145, 2.7.1.21 | ECO5101_RS02060 | -
UMP Kinase | ATP + UMP ⇌ ADP + UDP | cytosol | 2.7.4.14, 2.7.4.22, 2.7.4.4 | - | -
Adenylosuccinate Synthase | L-aspartate + GTP + IMP → N6-(1,2-Dicarboxyethyl)-AMP + GDP + 2 H+ + phosphate | cytosol | 6.3.4.4 | 926026.3.3037.peg | -
ITPcytidine 5-phosphotransferase | Cytidine + ITP(3-) → CMP + H+ + IDP(3-) | cytosol | 2.7.4.14 | ECO5101_RS03760 | -
Nucleoside-Diphosphate Kinase (ATP:IDP) | ATP + IDP(3-) ⇌ ADP + ITP(3-) | cytosol | 2.7.4.6 | ECO5101_RS17805 | -
Guanylate Kinase (GMP:ATP) | ATP + GMP ⇌ ADP + GDP | cytosol | 2.7.4.8 | ECO5101_RS11625 or ECO5101_RS09090 | -
GMP Reductase | GMP + 2 H+ + NADPH → IMP + NADP+ + Ammonium | cytosol | 1.7.1.7 | 926026.3.102.peg | -
IMP Dehydrogenase | H2O + IMP + NAD+ → H+ + NADH + Xanthosine 5-phosphate | cytosol | 1.1.1.205 | 926026.3.1143_19.peg | -
GMP Synthase | ATP + L-glutamine + H2O + Xanthosine 5-phosphate → AMP + L-glutamate + GMP + 2 H+ + Diphosphate | cytosol | 6.3.5.2 | 926026.3.1144_17.peg | -
5-Nucleotidase (GMP) | GMP + H2O → Guanosine + phosphate | cytosol | 3.1.3.5 | ECO5101_RS06440 | -
Guanosine ribohydrolase | Guanosine + H2O → Guanine + D-ribose | cytosol | 3.2.2.1 | ECO5101_RS19465 or ECO5101_RS23110 | -
guanosine kinase | ATP + Guanosine → ADP + GMP + H+ | cytosol | 2.7.1.73 | ECO5101_RS06455 | -
5-Nucleotidase (XMP) | H2O + Xanthosine 5-phosphate → phosphate + xanthosine | cytosol | 3.1.3.5 | ECO5101_RS06440 | -
Xanthosine hydrolase | H2O + xanthosine → D-ribose + Xanthine | cytosol | 3.2.2.8 | ECO5101_RS23110 or ECO5101_RS19465 | -

Subsystem: Nucleotide interconversion